One subsystem of Lactobacillus paralimentarius DSM 13238 = JCM 10415 (Tjmoutinho/Lactobacillus), a genome-scale metabolic model of Companilactobacillus paralimentarius DSM 13238 = JCM 10415: 10 reactions and 8 genes.
The model file names no subsystems; reactions are grouped by the subsystem or pathway that their identifiers have in BiGG, VMH, KEGG or MetaCyc, so a group may be only a fragment of its pathway.

- NADP + 5-10-Methylenetetrahydrofolate ⇌ NADPH + 5-10-Methenyltetrahydrofolate in the cytosol. 5,10-methylenetetrahydrofolate:NADP+ oxidoreductase (EC 1.5.1.5), encoded by 1122151_._5_._peg_._1746 and 1122151_._5_._peg_._1746.
- H2O + 5-10-Methenyltetrahydrofolate ⇌ H+ + 10-Formyltetrahydrofolate in the cytosol. 5,10-Methenyltetrahydrofolate 5-hydrolase(decyclizing) (EC 3.5.4.9), encoded by 1122151_._5_._peg_._958 or (1122151_._5_._peg_._1746 and 1122151_._5_._peg_._1746).
- ATP + Formate + Tetrahydrofolate ⇌ ADP + Phosphate + 10-Formyltetrahydrofolate in the cytosol. Formate:tetrahydrofolate ligase (ADP-forming) (EC 6.3.4.3), encoded by 1122151_._5_._peg_._958.
- 2 H+ + Tetrahydrofolate + N-Formyl-GAR ⇌ H2O + 5-10-Methenyltetrahydrofolate + GAR in the cytosol. rxn03005 (EC 2.1.2.2), encoded by 1122151_._5_._peg_._1539.
- H2O + 5-10-Methenyltetrahydrofolate ⇌ H+ + 5-Formyltetrahydrofolate in the cytosol. S-Aminomethyldihydrolipoylprotein:(6S)-tetrahydrofolate aminomethyltransferase (ammonia-forming) (EC 2.1.2.10), encoded by 1122151_._5_._peg_._1539.
- L-Glutamate + 5-Formyltetrahydrofolate ⇌ H+ + Tetrahydrofolate + N-Formyl-L-glutamate in the cytosol. 5-Formyltetrahydrofolate:L-glutamate N-formiminotransferase (EC 2.1.2.5), encoded by 1122151_._5_._peg_._1736.
- NADP + Tetrahydrofolate ⇌ NADPH + H+ + Dihydrofolate in the cytosol. 5,6,7,8-Tetrahydrofolate:NADP+ oxidoreductase (EC 1.5.1.3), encoded by 1122151_._5_._peg_._1118 or 1122151_._5_._peg_._469.
- NADP + Dihydrofolate ⇌ NADPH + H+ + Folate in the cytosol. Dihydrofolate:NADP+ oxidoreductase (EC 1.5.1.3), encoded by 1122151_._5_._peg_._1118 or 1122151_._5_._peg_._469.
- ATP + 5-Formyltetrahydrofolate → ADP + Phosphate + 5-10-Methenyltetrahydrofolate in the cytosol. 5-Formyltetrahydrofolate cyclo-ligase (ADP-forming) (EC 6.3.3.2), encoded by 1122151_._5_._peg_._1767 or 1122151_._5_._peg_._297.
- NADPH + H+ + 5-10-Methylenetetrahydrofolate → NADP + 5-Methyltetrahydrofolate in the cytosol. 5-methyltetrahydrofolate:NADP+ oxidoreductase (EC 1.5.1.20), no gene assigned.

Genes: 1122151_._5_._peg_._1746, 1122151_._5_._peg_._1736, 1122151_._5_._peg_._958, 1122151_._5_._peg_._1767, 1122151_._5_._peg_._297, 1122151_._5_._peg_._1539, 1122151_._5_._peg_._1118, 1122151_._5_._peg_._469

Subsystem: One carbon pool by folate